De Novo Triacylglycerol Biosynthesis TG(22:0/24:0/18:1(11Z)) (SMP0134006)

Organism: Mus musculus
Category: Metabolite Pathway / Metabolic

Description
A triglyceride (TG, triacylglycerol, TAG, or triacylglyceride) is an ester derived from glycerol and three fatty acids. Triglycerides are the main constituents of body fat in humans and other animals, as well as vegetable fat. They are also present in the blood to enable the bidirectional transference of adipose fat and blood glucose from the liver, and are a major component of human skin oils. (Wikipedia) De novo biosynthesis of triglycerides is also known as the phosphatidic acid pathway, and it is mainly associated with the liver and adipose tissue. All membrane-localized enzymes are coloured dark green in the image. First, dihydroxyacetone phosphate (or glycerone phosphate) from glycolysis is used by the cytosolic enzyme glycerol-3-phosphate dehydrogenase [NAD(+)] to synthesize sn-glycerol 3-phosphate. Second, the mitochondrial outer membrane enzyme glycerol-3-phosphate acyltransferase esterifies an acyl-group to the sn-1 position of sn-glycerol 3-phosphate to form 1-acyl-sn-glycerol 3-phosphate (lysophosphatidic acid or LPA). The next three steps are localized to the endoplasmic reticulum membrane. The enzyme 1-acyl-sn-glycerol-3-phosphate acyltransferase converts LPA into phosphatidic acid (1,2-diacyl-sn-glycerol 3-phosphate) by esterifying an acyl-group to the sn-2 position of the glycerol backbone. Next, magnesium-dependent phosphatidate phosphatase catalyzes the conversion of phosphatidic acid into diacylglycerol. Last, the enzyme diacylglycerol O-acyltransferase synthesizes triacylglycerol from diacylglycerol and a fatty acyl-CoA.

Reactions among these elements
1. Dihydroxyacetone phosphate + NADH => Glycerol 3-phosphate + NAD; enzyme: Glycerol-3-phosphate dehydrogenase [NAD(+)], cytoplasmic (Gpd1)
2. Docosanoyl-CoA + Glycerol 3-phosphate => Coenzyme A + LysoPA(22:0/0:0); enzyme: Glycerol-3-phosphate acyltransferase (Gpam)
3. LysoPA(22:0/0:0) + Tetracosanoyl-CoA   => Coenzyme A + PA(22:0/24:0); enzyme: 1-Acyl-sn-glycerol-3-phosphate acyltransferase (Agpat2)
4. PA(22:0/24:0) + Water => DG(22:0/24:0/0:0) + Phosphate; enzyme: Phosphatidate phosphatase (Lpin1)
5. DG(22:0/24:0/0:0) + cis-Vaccenoyl-CoA => TG(22:0/24:0/18:1(11Z)) + Coenzyme A; enzyme: Diacylglycerol O-acyltransferase

Proteins
Glycerol-3-phosphate dehydrogenase [NAD(+)], cytoplasmic (Gpd1, P13707)

Metabolites
cis-Vaccenoyl-CoA; Coenzyme A; DG(22:0/24:0/0:0); Dihydroxyacetone phosphate; Docosanoyl-CoA; Glycerol 3-phosphate; Hydrogen Ion; LysoPA(22:0/0:0); NAD; NADH; PA(22:0/24:0); Phosphate; Tetracosanoyl-CoA  ; TG(22:0/24:0/18:1(11Z)); Water

References
PMID 3027100, PMID 3755721, PMID 3015943, PMID 1721057, PMID 16682971, PMID 16141072, PMID 9299423, PMID 14656967, PMID 15367102, PMID 11792863, PMID 11138012, PMID 9789033